A KEGG organism pathway
Organism: Elizabethkingia anophelis NUHP1 (Prokaryotes > Bacteria > Bacteroidota > Elizabethkingia)
The steps and any description are KEGG's general ones. This genome's genes are matched to them by orthology.

## Reaction sequence 1
Step 1: Pyruvate => (S)-2-Acetolactate. (S)-2-Acetolactate + CO2 <=> 2 Pyruvate (R00226, EC 2.2.1.6). Catalysed by acetolactate synthase I/II/III large subunit: BD94_3410; acetolactate synthase I/III small subunit: BD94_3409.
Step 2: (S)-2-Acetolactate <=> 3-Hydroxy-3-methyl-2-oxobutanoic acid (R05071, EC 1.1.1.86). Catalysed by ketol-acid reductoisomerase: BD94_3408.
Step 3: 3-Hydroxy-3-methyl-2-oxobutanoic acid => (R)-2,3-Dihydroxy-3-methylbutanoate. (R)-2,3-Dihydroxy-3-methylbutanoate + NADP+ <=> 3-Hydroxy-3-methyl-2-oxobutanoic acid + NADPH + H+ (R04440, EC 1.1.1.86). Catalysed by ketol-acid reductoisomerase: BD94_3408.
Alternative to steps 2-3: (S)-2-Acetolactate => (R)-2,3-Dihydroxy-3-methylbutanoate. (R)-2,3-Dihydroxy-3-methylbutanoate + NADP+ <=> (S)-2-Acetolactate + NADPH + H+ (R04439, EC 1.1.1.86). Catalysed by ketol-acid reductoisomerase: BD94_3408.
Step 4: (R)-2,3-Dihydroxy-3-methylbutanoate => 3-Methyl-2-oxobutanoic acid. (R)-2,3-Dihydroxy-3-methylbutanoate <=> 3-Methyl-2-oxobutanoic acid + H2O (R04441, EC 4.2.1.9). Catalysed by dihydroxy-acid dehydratase: BD94_3411.
Step 5: 3-Methyl-2-oxobutanoic acid <=> L-Valine. L-Valine + 2-Oxoglutarate <=> 3-Methyl-2-oxobutanoic acid + L-Glutamate (R01214, EC 2.6.1.42). Catalysed by branched-chain amino acid aminotransferase: BD94_2046.
Step 6: New starting compound: 2-Oxobutanoate => (S)-2-Aceto-2-hydroxybutanoate. Pyruvate + 2-Oxobutanoate <=> (S)-2-Aceto-2-hydroxybutanoate + CO2 (R08648, EC 2.2.1.6). Catalysed by acetolactate synthase I/II/III large subunit: BD94_3410; acetolactate synthase I/III small subunit: BD94_3409.
Step 7: (S)-2-Aceto-2-hydroxybutanoate <=> (R)-3-Hydroxy-3-methyl-2-oxopentanoate (R05069, EC 1.1.1.86). Catalysed by ketol-acid reductoisomerase: BD94_3408.
Step 8: (R)-3-Hydroxy-3-methyl-2-oxopentanoate => (R)-2,3-Dihydroxy-3-methylpentanoate. (R)-2,3-Dihydroxy-3-methylpentanoate + NADP+ <=> (R)-3-Hydroxy-3-methyl-2-oxopentanoate + NADPH + H+ (R05068, EC 1.1.1.86). Catalysed by ketol-acid reductoisomerase: BD94_3408.
Step 9: (R)-2,3-Dihydroxy-3-methylpentanoate => (S)-3-Methyl-2-oxopentanoic acid. (R)-2,3-Dihydroxy-3-methylpentanoate <=> (S)-3-Methyl-2-oxopentanoic acid + H2O (R05070, EC 4.2.1.9). Catalysed by dihydroxy-acid dehydratase: BD94_3411.
Step 10: (S)-3-Methyl-2-oxopentanoic acid <=> L-Isoleucine. L-Isoleucine + 2-Oxoglutarate <=> (S)-3-Methyl-2-oxopentanoic acid + L-Glutamate (R02199, EC 2.6.1.42). Catalysed by branched-chain amino acid aminotransferase: BD94_2046.

## Reaction sequence 2
Step 1: 5-Phospho-alpha-D-ribose 1-diphosphate => 1-(5-Phospho-D-ribosyl)-ATP. 1-(5-Phospho-D-ribosyl)-ATP + Diphosphate <=> ATP + 5-Phospho-alpha-D-ribose 1-diphosphate (R01071, EC 2.4.2.17). Catalysed by ATP phosphoribosyltransferase: BD94_1333.
Step 2: 1-(5-Phospho-D-ribosyl)-ATP => Phosphoribosyl-AMP. 1-(5-Phospho-D-ribosyl)-ATP + H2O <=> Phosphoribosyl-AMP + Diphosphate (R04035, EC 3.6.1.31). Catalysed by phosphoribosyl-AMP cyclohydrolase / phosphoribosyl-ATP pyrophosphohydrolase: BD94_1324.
Step 3: Phosphoribosyl-AMP => 5-(5-Phospho-D-ribosylaminoformimino)-1-(5-phosphoribosyl)-imidazole-4-carboxamide. Phosphoribosyl-AMP + H2O <=> 5-(5-Phospho-D-ribosylaminoformimino)-1-(5-phosphoribosyl)-imidazole-4-carboxamide (R04037, EC 3.5.4.19). Catalysed by phosphoribosyl-AMP cyclohydrolase / phosphoribosyl-ATP pyrophosphohydrolase: BD94_1324.
Step 4: 5-(5-Phospho-D-ribosylaminoformimino)-1-(5-phosphoribosyl)-imidazole-4-carboxamide <=> N-(5'-Phospho-D-1'-ribulosylformimino)-5-amino-1-(5''-phospho-D-ribosyl)-4-imidazolecarboxamide (R04640, EC 5.3.1.16). Catalysed by phosphoribosylformimino-5-aminoimidazole carboxamide ribotide isomerase: BD94_1327.
Step 5: N-(5'-Phospho-D-1'-ribulosylformimino)-5-amino-1-(5''-phospho-D-ribosyl)-4-imidazolecarboxamide => D-erythro-1-(Imidazol-4-yl)glycerol 3-phosphate. N-(5'-Phospho-D-1'-ribulosylformimino)-5-amino-1-(5''-phospho-D-ribosyl)-4-imidazolecarboxamide + L-Glutamine <=> D-erythro-1-(Imidazol-4-yl)glycerol 3-phosphate + 1-(5'-Phosphoribosyl)-5-amino-4-imidazolecarboxamide + L-Glutamate (R04558, EC 4.3.2.10). Catalysed by imidazole glycerol-phosphate synthase subunit HisF: BD94_1325; imidazole glycerol-phosphate synthase subunit HisH: BD94_1329.
Step 6: D-erythro-1-(Imidazol-4-yl)glycerol 3-phosphate => 3-(Imidazol-4-yl)-2-oxopropyl phosphate. D-erythro-1-(Imidazol-4-yl)glycerol 3-phosphate <=> 3-(Imidazol-4-yl)-2-oxopropyl phosphate + H2O (R03457, EC 4.2.1.19). Catalysed by imidazoleglycerol-phosphate dehydratase / histidinol-phosphatase: BD94_1330.
Step 7: 3-(Imidazol-4-yl)-2-oxopropyl phosphate => L-Histidinol phosphate. L-Histidinol phosphate + 2-Oxoglutarate <=> 3-(Imidazol-4-yl)-2-oxopropyl phosphate + L-Glutamate (R03243, EC 2.6.1.9). Catalysed by histidinol-phosphate aminotransferase: BD94_1331.
Step 8: L-Histidinol phosphate => L-Histidinol. L-Histidinol phosphate + H2O <=> L-Histidinol + Orthophosphate (R03013, EC 3.1.3.15). Catalysed by imidazoleglycerol-phosphate dehydratase / histidinol-phosphatase: BD94_1330.
Step 9: L-Histidinol => L-Histidinal. L-Histidinol + NAD+ <=> L-Histidinal + NADH + H+ (R03012, EC 1.1.1.23). Catalysed by histidinol dehydrogenase: BD94_1332.
Step 10: L-Histidinal => L-Histidine. L-Histidinal + H2O + NAD+ <=> L-Histidine + NADH + H+ (R01163, EC 1.1.1.23). Catalysed by histidinol dehydrogenase: BD94_1332.

## Reaction sequence 3
Step 1: Chorismate => Anthranilate. Chorismate + Ammonia <=> Anthranilate + Pyruvate + H2O (R00985, EC 4.1.3.27). Catalysed by anthranilate synthase component I: BD94_2122; anthranilate synthase component II: BD94_2120. Alternatively: Chorismate + L-Glutamine <=> Anthranilate + Pyruvate + L-Glutamate (R00986, EC 4.1.3.27). Catalysed by anthranilate synthase component I: BD94_2122; anthranilate synthase component II: BD94_2120.
Step 2: Anthranilate => N-(5-Phospho-D-ribosyl)anthranilate. N-(5-Phospho-D-ribosyl)anthranilate + Diphosphate <=> Anthranilate + 5-Phospho-alpha-D-ribose 1-diphosphate (R01073, EC 2.4.2.18). Catalysed by anthranilate phosphoribosyltransferase: BD94_2119.
Step 3: N-(5-Phospho-D-ribosyl)anthranilate <=> 1-(2-Carboxyphenylamino)-1-deoxy-D-ribulose 5-phosphate (R03509, EC 5.3.1.24). Catalysed by phosphoribosylanthranilate isomerase: BD94_2117.
Step 4: 1-(2-Carboxyphenylamino)-1-deoxy-D-ribulose 5-phosphate => Indoleglycerol phosphate. 1-(2-Carboxyphenylamino)-1-deoxy-D-ribulose 5-phosphate <=> Indoleglycerol phosphate + CO2 + H2O (R03508, EC 4.1.1.48). Catalysed by indole-3-glycerol phosphate synthase: BD94_2118.
Step 5: Indoleglycerol phosphate => L-Tryptophan. L-Serine + Indoleglycerol phosphate <=> L-Tryptophan + D-Glyceraldehyde 3-phosphate + H2O (R02722, EC 4.2.1.20). Catalysed by tryptophan synthase alpha chain: BD94_2115; tryptophan synthase beta chain: BD94_2116.

## Reaction sequence 4
Step 1: Glycerone phosphate <=> D-Glyceraldehyde 3-phosphate. D-Glyceraldehyde 3-phosphate <=> Glycerone phosphate (R01015, EC 5.3.1.1). Catalysed by triosephosphate isomerase (TIM): BD94_1181.
Step 2: D-Glyceraldehyde 3-phosphate <=> 3-Phospho-D-glyceroyl phosphate. D-Glyceraldehyde 3-phosphate + Orthophosphate + NAD+ <=> 3-Phospho-D-glyceroyl phosphate + NADH + H+ (R01061, EC 1.2.1.12). Catalysed by glyceraldehyde 3-phosphate dehydrogenase (phosphorylating): BD94_0725.
Step 3: 3-Phospho-D-glyceroyl phosphate <=> 3-Phospho-D-glycerate. ATP + 3-Phospho-D-glycerate <=> ADP + 3-Phospho-D-glyceroyl phosphate (R01512, EC 2.7.2.3). Catalysed by phosphoglycerate kinase: BD94_4070.
Step 4: 3-Phospho-D-glycerate <=> 2-Phospho-D-glycerate. 2-Phospho-D-glycerate <=> 3-Phospho-D-glycerate (R01518, EC 5.4.2.12). Catalysed by 2,3-bisphosphoglycerate-independent phosphoglycerate mutase: BD94_2386.
Step 5: 2-Phospho-D-glycerate <=> Phosphoenolpyruvate. 2-Phospho-D-glycerate <=> Phosphoenolpyruvate + H2O (R00658, EC 4.2.1.11). Catalysed by enolase 1/2/3: BD94_3631.
Step 6: Phosphoenolpyruvate => Pyruvate. ATP + Pyruvate <=> ADP + Phosphoenolpyruvate (R00200, EC 2.7.1.40). Catalysed by pyruvate kinase: BD94_0331.

## Reaction sequence 5
Step 1: L-Aspartate => 4-Phospho-L-aspartate. ATP + L-Aspartate <=> ADP + 4-Phospho-L-aspartate (R00480, EC 2.7.2.4). Catalysed by aspartate kinase: BD94_2891, BD94_3049; bifunctional aspartokinase / homoserine dehydrogenase 1: BD94_2257, BD94_3602.
Step 2: 4-Phospho-L-aspartate => L-Aspartate 4-semialdehyde. L-Aspartate 4-semialdehyde + Orthophosphate + NADP+ <=> 4-Phospho-L-aspartate + NADPH + H+ (R02291, EC 1.2.1.11). Catalysed by aspartate-semialdehyde dehydrogenase: BD94_3812.
Step 3: L-Aspartate 4-semialdehyde => L-Homoserine. L-Homoserine + NAD+ <=> L-Aspartate 4-semialdehyde + NADH + H+ (R01773, EC 1.1.1.3). Catalysed by bifunctional aspartokinase / homoserine dehydrogenase 1: BD94_2257, BD94_3602. Alternatively: L-Homoserine + NADP+ <=> L-Aspartate 4-semialdehyde + NADPH + H+ (R01775, EC 1.1.1.3). Catalysed by bifunctional aspartokinase / homoserine dehydrogenase 1: BD94_2257, BD94_3602.
Step 4: L-Homoserine => O-Phospho-L-homoserine. ATP + L-Homoserine <=> ADP + O-Phospho-L-homoserine (R01771, EC 2.7.1.39). Catalysed by homoserine kinase: BD94_2258.
Step 5: O-Phospho-L-homoserine => L-Threonine. O-Phospho-L-homoserine + H2O <=> L-Threonine + Orthophosphate (R01466, EC 4.2.3.1). Catalysed by threonine synthase: BD94_2259.

## Reaction sequence 6
Step 1: D-Fructose 6-phosphate + D-Glyceraldehyde 3-phosphate <=> D-Erythrose 4-phosphate + D-Xylulose 5-phosphate (R01067, EC 2.2.1.1). Catalysed by transketolase: BD94_3138, BD94_3139.
Step 2: D-Erythrose 4-phosphate + D-Fructose 6-phosphate <=> Sedoheptulose 7-phosphate + D-Glyceraldehyde 3-phosphate. Sedoheptulose 7-phosphate + D-Glyceraldehyde 3-phosphate <=> D-Erythrose 4-phosphate + D-Fructose 6-phosphate (R08575, EC 2.2.1.2). Catalysed by transaldolase: BD94_2195.
Step 3: Sedoheptulose 7-phosphate + D-Glyceraldehyde 3-phosphate <=> D-Ribose 5-phosphate + D-Xylulose 5-phosphate (R01641, EC 2.2.1.1). Catalysed by transketolase: BD94_3138, BD94_3139.
Step 4: D-Xylulose 5-phosphate <=> D-Ribulose 5-phosphate. D-Ribulose 5-phosphate <=> D-Xylulose 5-phosphate (R01529, EC 5.1.3.1). Catalysed by ribulose-phosphate 3-epimerase: BD94_2265.
Step 5: D-Ribulose 5-phosphate <=> D-Ribose 5-phosphate. D-Ribose 5-phosphate <=> D-Ribulose 5-phosphate (R01056, EC 5.3.1.6). Catalysed by ribose 5-phosphate isomerase B: BD94_4069.

## Reaction sequence 7
Step 1: Oxaloacetate + Acetyl-CoA => Citrate. Citrate + CoA <=> Acetyl-CoA + H2O + Oxaloacetate (R00351, EC 2.3.3.1). Catalysed by citrate synthase: BD94_3630.
Step 2: Citrate => Isocitrate. Citrate <=> cis-Aconitate + H2O (R01325, EC 4.2.1.3). Catalysed by aconitate hydratase: BD94_1843, BD94_3848. Then: Isocitrate <=> cis-Aconitate + H2O (R01900, EC 4.2.1.3). Catalysed by aconitate hydratase: BD94_1843, BD94_3848. Alternatively: Citrate <=> Isocitrate (R01324, EC 4.2.1.3). Catalysed by aconitate hydratase: BD94_1843, BD94_3848.
Step 3: Isocitrate => 2-Oxoglutarate. Isocitrate + NADP+ <=> Oxalosuccinate + NADPH + H+ (R01899, EC 1.1.1.42). Catalysed by isocitrate dehydrogenase: BD94_2661. Then: Oxalosuccinate <=> 2-Oxoglutarate + CO2 (R00268, EC 1.1.1.42). Catalysed by isocitrate dehydrogenase: BD94_2661. Alternatively: Isocitrate + NADP+ <=> 2-Oxoglutarate + CO2 + NADPH + H+ (R00267, EC 1.1.1.42). Catalysed by isocitrate dehydrogenase: BD94_2661.

## Reaction sequence 8
Step 1: L-Serine => O-Acetyl-L-serine. L-Serine + Acetyl-CoA <=> O-Acetyl-L-serine + CoA (R00586, EC 2.3.1.30). Catalysed by serine O-acetyltransferase: BD94_3247.
Step 2: O-Acetyl-L-serine + Hydrogen sulfide => L-Cysteine. O-Acetyl-L-serine + Hydrogen sulfide <=> L-Cysteine + Acetate (R00897, EC 2.5.1.47). Catalysed by cysteine synthase: BD94_3246.

## Reaction sequence 9 (genes listed for only part of it)
Step 1: L-Aspartate => 4-Phospho-L-aspartate. Reaction R00480 (BD94_2891, BD94_3049, BD94_2257, BD94_3602), as in step 1 of reaction sequence 5.
Step 2: 4-Phospho-L-aspartate => L-Aspartate 4-semialdehyde. Reaction R02291 (BD94_3812), as in step 2 of reaction sequence 5.
Step 3: L-Aspartate 4-semialdehyde => (2S,4S)-4-Hydroxy-2,3,4,5-tetrahydrodipicolinate. L-Aspartate 4-semialdehyde + Pyruvate <=> (2S,4S)-4-Hydroxy-2,3,4,5-tetrahydrodipicolinate + H2O (R10147, EC 4.3.3.7). Catalysed by 4-hydroxy-tetrahydrodipicolinate synthase: BD94_0754, BD94_3534.
Step 4: (2S,4S)-4-Hydroxy-2,3,4,5-tetrahydrodipicolinate => 2,3,4,5-Tetrahydrodipicolinate. 2,3,4,5-Tetrahydrodipicolinate + NAD+ + H2O <=> (2S,4S)-4-Hydroxy-2,3,4,5-tetrahydrodipicolinate + NADH + H+ (R04198, EC 1.17.1.8). Catalysed by 4-hydroxy-tetrahydrodipicolinate reductase: BD94_0350, BD94_1441, BD94_3125. Alternatively: 2,3,4,5-Tetrahydrodipicolinate + NADP+ + H2O <=> (2S,4S)-4-Hydroxy-2,3,4,5-tetrahydrodipicolinate + NADPH + H+ (R04199, EC 1.17.1.8). Catalysed by 4-hydroxy-tetrahydrodipicolinate reductase: BD94_0350, BD94_1441, BD94_3125.
Step 5: 2,3,4,5-Tetrahydrodipicolinate => N-Succinyl-2-L-amino-6-oxoheptanedioate. Succinyl-CoA + 2,3,4,5-Tetrahydrodipicolinate + H2O <=> CoA + N-Succinyl-2-L-amino-6-oxoheptanedioate (R04365, EC 2.3.1.117). Catalysed by 2,3,4,5-tetrahydropyridine-2,6-dicarboxylate N-succinyltransferase: BD94_2108.
Step 6: N-Succinyl-2-L-amino-6-oxoheptanedioate => N-Succinyl-LL-2,6-diaminoheptanedioate. N-Succinyl-LL-2,6-diaminoheptanedioate + 2-Oxoglutarate <=> N-Succinyl-2-L-amino-6-oxoheptanedioate + L-Glutamate (R04475, EC 2.6.1.17). Catalysed by acetylornithine/N-succinyldiaminopimelate aminotransferase: BD94_0442, BD94_3865.
Step 7: N-Succinyl-LL-2,6-diaminoheptanedioate => LL-2,6-Diaminoheptanedioate. Reaction R02734. No gene is listed for this step.
Step 8: LL-2,6-Diaminoheptanedioate <=> meso-2,6-Diaminoheptanedioate (R02735, EC 5.1.1.7). Catalysed by diaminopimelate epimerase: BD94_2641.
Step 9: meso-2,6-Diaminoheptanedioate => L-Lysine. meso-2,6-Diaminoheptanedioate <=> L-Lysine + CO2 (R00451, EC 4.1.1.20). Catalysed by diaminopimelate decarboxylase: BD94_0112.

## Reaction sequence 10 (genes listed for only part of it)
Step 1: L-Aspartate => 4-Phospho-L-aspartate. Reaction R00480 (BD94_2891, BD94_3049, BD94_2257, BD94_3602), as in step 1 of reaction sequence 5.
Step 2: 4-Phospho-L-aspartate => L-Aspartate 4-semialdehyde. Reaction R02291 (BD94_3812), as in step 2 of reaction sequence 5.
Step 3: L-Aspartate 4-semialdehyde => L-Homoserine. Reaction R01773 (BD94_2257, BD94_3602), as in step 3 of reaction sequence 5. Alternatively: Reaction R01775 (BD94_2257, BD94_3602), as in step 3 of reaction sequence 5.
Step 4: L-Homoserine => O-Succinyl-L-homoserine. Succinyl-CoA + L-Homoserine <=> CoA + O-Succinyl-L-homoserine (R01777, EC 2.3.1.46). Catalysed by homoserine O-acetyltransferase/O-succinyltransferase: BD94_3603.
Step 5: O-Succinyl-L-homoserine => L-Cystathionine. Reaction R03260. No gene is listed for this step.
Step 6: From the product of step 3: L-Homoserine => O-Phospho-L-homoserine. Reaction R01771 (BD94_2258), as in step 4 of reaction sequence 5.
Step 7: O-Phospho-L-homoserine => L-Cystathionine. Reaction R13363. No gene is listed for this step.
Step 8: L-Cystathionine => L-Homocysteine. L-Cystathionine + H2O <=> L-Homocysteine + Ammonia + Pyruvate (R01286, EC 4.4.1.13). Catalysed by cysteine-S-conjugate beta-lyase: BD94_1227.
Step 9: L-Homocysteine => L-Methionine. 5-Methyltetrahydrofolate + L-Homocysteine <=> Tetrahydrofolate + L-Methionine (R00946, EC 2.1.1.13). Catalysed by 5-methyltetrahydrofolate--homocysteine methyltransferase: BD94_3598, BD94_3600. Alternatively: 5-Methyltetrahydropteroyltri-L-glutamate + L-Homocysteine <=> Tetrahydropteroyltri-L-glutamate + L-Methionine (R04405, EC 2.1.1.14). Catalysed by 5-methyltetrahydropteroyltriglutamate--homocysteine methyltransferase: BD94_1041.

## Reaction sequence 11 (genes listed for only part of it)
Step 1: L-Glutamate => N-Acetyl-L-glutamate. Reaction R00259. No gene is listed for this step.
Step 2: N-Acetyl-L-glutamate => N-Acetyl-L-glutamate 5-phosphate. ATP + N-Acetyl-L-glutamate <=> ADP + N-Acetyl-L-glutamate 5-phosphate (R02649, EC 2.7.2.8). Catalysed by acetylglutamate kinase: BD94_3863.
Step 3: N-Acetyl-L-glutamate 5-phosphate => N-Acetyl-L-glutamate 5-semialdehyde. N-Acetyl-L-glutamate 5-semialdehyde + Orthophosphate + NADP+ <=> N-Acetyl-L-glutamate 5-phosphate + NADPH + H+ (R03443, EC 1.2.1.38). Catalysed by N-acetyl-gamma-glutamyl-phosphate reductase: BD94_3866.
Step 4: N-Acetyl-L-glutamate 5-semialdehyde => N-Acetylornithine. N-Acetylornithine + 2-Oxoglutarate <=> N-Acetyl-L-glutamate 5-semialdehyde + L-Glutamate (R02283, EC 2.6.1.11). Catalysed by acetylornithine/N-succinyldiaminopimelate aminotransferase: BD94_0442, BD94_3865.
Step 5: N-Acetylornithine + Carbamoyl phosphate => N-Acetyl-L-citrulline. Reaction R07245. No gene is listed for this step.
Step 6: N-Acetyl-L-citrulline => L-Citrulline. N-Acetyl-L-citrulline + H2O <=> Acetate + L-Citrulline (R09107, EC 3.5.1.16). Catalysed by acetylornithine deacetylase: BD94_3862.
Step 7: L-Citrulline + L-Aspartate => N-(L-Arginino)succinate. ATP + L-Citrulline + L-Aspartate <=> AMP + Diphosphate + N-(L-Arginino)succinate (R01954, EC 6.3.4.5). Catalysed by argininosuccinate synthase: BD94_3867.
Step 8: N-(L-Arginino)succinate => L-Arginine + Fumarate. N-(L-Arginino)succinate <=> Fumarate + L-Arginine (R01086, EC 4.3.2.1). Catalysed by argininosuccinate lyase: BD94_3861.

## Reaction sequence 12 (genes listed for only part of it)
Step 1: Phosphoenolpyruvate + D-Erythrose 4-phosphate => 2-Dehydro-3-deoxy-D-arabino-heptonate 7-phosphate. Reaction R01826. No gene is listed for this step.
Step 2: 2-Dehydro-3-deoxy-D-arabino-heptonate 7-phosphate => 3-Dehydroquinate. 2-Dehydro-3-deoxy-D-arabino-heptonate 7-phosphate <=> 3-Dehydroquinate + Orthophosphate (R03083, EC 4.2.3.4). Catalysed by 3-dehydroquinate synthase: BD94_2426.
Step 3: 3-Dehydroquinate => 3-Dehydroshikimate. 3-Dehydroquinate <=> 3-Dehydroshikimate + H2O (R03084, EC 4.2.1.10). Catalysed by 3-dehydroquinate dehydratase II: BD94_3766.
Step 4: 3-Dehydroshikimate => Shikimate. Reaction R02413. No gene is listed for this step.
Step 5: Shikimate => Shikimate 3-phosphate. ATP + Shikimate <=> ADP + Shikimate 3-phosphate (R02412, EC 2.7.1.71). Catalysed by shikimate kinase: BD94_0758.
Step 6: Shikimate 3-phosphate => 5-O-(1-Carboxyvinyl)-3-phosphoshikimate. Phosphoenolpyruvate + Shikimate 3-phosphate <=> Orthophosphate + 5-O-(1-Carboxyvinyl)-3-phosphoshikimate (R03460, EC 2.5.1.19). Catalysed by 3-phosphoshikimate 1-carboxyvinyltransferase: BD94_0226.
Step 7: 5-O-(1-Carboxyvinyl)-3-phosphoshikimate => Chorismate. 5-O-(1-Carboxyvinyl)-3-phosphoshikimate <=> Chorismate + Orthophosphate (R01714, EC 4.2.3.5). Catalysed by chorismate synthase: BD94_0379.

## Reaction sequence 13
Step 1: Chorismate <=> Prephenate (R01715, EC 5.4.99.5). Catalysed by chorismate mutase: BD94_2022.
Step 2: Prephenate => Phenylpyruvate. Prephenate <=> Phenylpyruvate + H2O + CO2 (R01373, EC 4.2.1.51). Catalysed by prephenate dehydratase: BD94_2065.
Step 3: Phenylpyruvate => L-Phenylalanine. L-Phenylalanine + 2-Oxoglutarate <=> Phenylpyruvate + L-Glutamate (R00694, EC 2.6.1.1, 2.6.1.9). Catalysed by aspartate aminotransferase: BD94_0705, BD94_2277, BD94_2625; histidinol-phosphate aminotransferase: BD94_1331.

## Reaction sequence 14
Step 1: Chorismate => Prephenate. Reaction R01715 (BD94_2022), as in step 1 of reaction sequence 13.
Step 2: Prephenate => 3-(4-Hydroxyphenyl)pyruvate. Prephenate + NAD+ <=> 3-(4-Hydroxyphenyl)pyruvate + CO2 + NADH + H+ (R01728, EC 1.3.1.12). Catalysed by prephenate dehydrogenase: BD94_2864.
Step 3: 3-(4-Hydroxyphenyl)pyruvate => L-Tyrosine. L-Tyrosine + 2-Oxoglutarate <=> 3-(4-Hydroxyphenyl)pyruvate + L-Glutamate (R00734, EC 2.6.1.1, 2.6.1.9). Catalysed by aspartate aminotransferase: BD94_0705, BD94_2277, BD94_2625; histidinol-phosphate aminotransferase: BD94_1331.

## Reaction sequence 15 (genes listed for only part of it)
Step 1: Pyruvate => (R)-2-Methylmalate. Reaction R07399. No gene is listed for this step.
Step 2: (R)-2-Methylmalate => 2-Methylmaleate. (R)-2-Methylmalate <=> 2-Methylmaleate + H2O (R03896, EC 4.2.1.35). Catalysed by 3-isopropylmalate/(R)-2-methylmalate dehydratase large subunit: BD94_2573; 3-isopropylmalate/(R)-2-methylmalate dehydratase small subunit: BD94_2572.
Step 3: 2-Methylmaleate => D-erythro-3-Methylmalate. 2-Methylmaleate + H2O <=> D-erythro-3-Methylmalate (R03898, EC 4.2.1.35). Catalysed by 3-isopropylmalate/(R)-2-methylmalate dehydratase large subunit: BD94_2573; 3-isopropylmalate/(R)-2-methylmalate dehydratase small subunit: BD94_2572.
Step 4: D-erythro-3-Methylmalate => 2-Oxobutanoate. 2-Oxobutanoate + CO2 + NADH + H+ <=> D-erythro-3-Methylmalate + NAD+ (R00994, EC 1.1.1.85). Catalysed by 3-isopropylmalate dehydrogenase: BD94_2571.

## Reaction sequence 16 (genes listed for only part of it)
Step 1: 3-Phospho-D-glycerate <=> 3-Phosphonooxypyruvate. 3-Phospho-D-glycerate + NAD+ <=> 3-Phosphonooxypyruvate + NADH + H+ (R01513, EC 1.1.1.95). Catalysed by D-3-phosphoglycerate dehydrogenase / 2-oxoglutarate reductase: BD94_2061, BD94_2404, BD94_3840.
Step 2: 3-Phosphonooxypyruvate <=> O-Phospho-L-serine. O-Phospho-L-serine + 2-Oxoglutarate <=> 3-Phosphonooxypyruvate + L-Glutamate (R04173, EC 2.6.1.52). Catalysed by phosphoserine aminotransferase: BD94_2403.
Step 3: O-Phospho-L-serine => L-Serine. Reaction R00582. No gene is listed for this step.

## Reaction sequence 17 (genes listed for only part of it)
Step 1: D-Ribulose 5-phosphate + Formaldehyde <=> D-arabino-Hex-3-ulose 6-phosphate. Reaction R05338. No gene is listed for this step.
Step 2: D-arabino-Hex-3-ulose 6-phosphate <=> D-Fructose 6-phosphate. Reaction R05339. No gene is listed for this step.
Step 3: D-Fructose 6-phosphate <=> D-Fructose 1,6-bisphosphate. ATP + D-Fructose 6-phosphate <=> ADP + D-Fructose 1,6-bisphosphate (R00756, EC 2.7.1.11). Catalysed by 6-phosphofructokinase 1: BD94_0726.
Step 4: D-Fructose 1,6-bisphosphate <=> D-Glyceraldehyde 3-phosphate. D-Fructose 1,6-bisphosphate <=> Glycerone phosphate + D-Glyceraldehyde 3-phosphate (R01068, EC 4.1.2.13). Catalysed by fructose-bisphosphate aldolase, class II: BD94_3960.

## Further reactions
L-Threonine => 2-Oxobutanoate. L-Threonine <=> 2-Oxobutanoate + Ammonia (R00996, EC 4.3.1.19). Catalysed by threonine dehydratase: BD94_3407.
L-Methionine => S-Adenosyl-L-methionine. Orthophosphate + Diphosphate + S-Adenosyl-L-methionine <=> ATP + L-Methionine + H2O (R00177, EC 2.5.1.6). Catalysed by S-adenosylmethionine synthetase: BD94_3829.
S-Adenosyl-L-homocysteine => S-Ribosyl-L-homocysteine. S-Adenosyl-L-homocysteine + H2O <=> S-Ribosyl-L-homocysteine + Adenine (R00194, EC 3.2.2.9). Catalysed by adenosylhomocysteine nucleosidase: BD94_0006.
N-Acetylornithine => L-Ornithine. N-Acetylornithine + H2O <=> Acetate + L-Ornithine (R00669, EC 3.5.1.16). Catalysed by acetylornithine deacetylase: BD94_3862.
(S)-1-Pyrroline-5-carboxylate => L-Proline. L-Proline + NADP+ <=> (S)-1-Pyrroline-5-carboxylate + NADPH + H+ (R01251, EC 1.5.1.2). Catalysed by pyrroline-5-carboxylate reductase: BD94_2660.
L-Arogenate => L-Phenylalanine. L-Arogenate <=> L-Phenylalanine + H2O + CO2 (R00691, EC 4.2.1.51). Catalysed by prephenate dehydratase: BD94_2065.
L-Serine + L-Homocysteine => L-Cystathionine. L-Serine + L-Homocysteine <=> L-Cystathionine + H2O (R01290, EC 4.2.1.22). Catalysed by cystathionine beta-synthase: BD94_1048, BD94_2606.
D-Ribose 5-phosphate => 5-Phospho-alpha-D-ribose 1-diphosphate. ATP + D-Ribose 5-phosphate <=> AMP + 5-Phospho-alpha-D-ribose 1-diphosphate (R01049, EC 2.7.6.1). Catalysed by ribose-phosphate pyrophosphokinase: BD94_3954.
3-Methyl-2-oxobutanoic acid => alpha-Isopropylmalate. alpha-Isopropylmalate + CoA <=> Acetyl-CoA + 3-Methyl-2-oxobutanoic acid + H2O (R01213, EC 2.3.3.13). Catalysed by 2-isopropylmalate synthase: BD94_2574.
alpha-Isopropylmalate => (2R,3S)-3-Isopropylmalate. (2R,3S)-3-Isopropylmalate <=> alpha-Isopropylmalate (R10170, EC 4.2.1.33). Catalysed by 3-isopropylmalate/(R)-2-methylmalate dehydratase large subunit: BD94_2573; 3-isopropylmalate/(R)-2-methylmalate dehydratase small subunit: BD94_2572.
(2R,3S)-3-Isopropylmalate => 4-Methyl-2-oxopentanoate. (2R,3S)-3-Isopropylmalate + NAD+ <=> 4-Methyl-2-oxopentanoate + CO2 + NADH + H+ (R10052, EC 1.1.1.85). Catalysed by 3-isopropylmalate dehydrogenase: BD94_2571.
L-Aspartate <=> Oxaloacetate. L-Aspartate + 2-Oxoglutarate <=> Oxaloacetate + L-Glutamate (R00355, EC 2.6.1.1). Catalysed by aspartate aminotransferase: BD94_0705, BD94_2277, BD94_2625.
L-Aspartate => L-Asparagine. ATP + L-Aspartate + L-Glutamine + H2O <=> AMP + Diphosphate + L-Asparagine + L-Glutamate (R00578, EC 6.3.5.4). Catalysed by asparagine synthase (glutamine-hydrolysing): BD94_1059.
L-Glutamate => L-Glutamine. ATP + L-Glutamate + Ammonia <=> ADP + Orthophosphate + L-Glutamine (R00253, EC 6.3.1.2). Catalysed by glutamine synthetase: BD94_1199.
L-Glutamine => L-Glutamate. 2 L-Glutamate + NADP+ <=> L-Glutamine + 2-Oxoglutarate + NADPH + H+ (R00114, EC 1.4.1.13). Catalysed by glutamate synthase (NADPH) large chain: BD94_2590; glutamate synthase (NADPH) small chain: BD94_2589.
L-Threonine <=> Glycine. L-Threonine <=> Glycine + Acetaldehyde (R00751, EC 4.1.2.48). Catalysed by threonine aldolase: BD94_2395, BD94_3232.
Glycine <=> L-Serine. 5,10-Methylenetetrahydrofolate + Glycine + H2O <=> Tetrahydrofolate + L-Serine (R00945, EC 2.1.2.1). Catalysed by glycine hydroxymethyltransferase: BD94_3298.
L-Serine => Pyruvate. L-Serine <=> Pyruvate + Ammonia (R00220, EC 4.3.1.17, 4.3.1.19). Catalysed by L-serine dehydratase: BD94_2867; threonine dehydratase: BD94_3407.
(S)-1-Pyrroline-5-carboxylate => L-Proline. L-Proline + NAD+ <=> (S)-1-Pyrroline-5-carboxylate + NADH + H+ (R01248, EC 1.5.1.2). Catalysed by pyrroline-5-carboxylate reductase: BD94_2660.
O-Phospho-L-serine => L-Cysteine. O-Phospho-L-serine + Hydrogen sulfide <=> L-Cysteine + Orthophosphate (R07274, EC 2.5.1.47). Catalysed by cysteine synthase: BD94_3246.
L-Histidinol => L-Histidine. L-Histidinol + 2 NAD+ + H2O <=> L-Histidine + 2 NADH + 2 H+ (R01158, EC 1.1.1.23). Catalysed by histidinol dehydrogenase: BD94_1332.
L-Leucine <=> 4-Methyl-2-oxopentanoate. L-Leucine + 2-Oxoglutarate <=> 4-Methyl-2-oxopentanoate + L-Glutamate (R01090, EC 2.6.1.42). Catalysed by branched-chain amino acid aminotransferase: BD94_2046.

Name of this pathway: Biosynthesis of amino acids - Elizabethkingia anophelis NUHP1
KEGG pathway eao01230
Class: Pathway map

This map presents a modular architecture of the biosynthesis pathways of twenty amino acids, which may be viewed as consisting of the core part and its extensions. The core part is the KEGG module for conversion of three-carbon compounds from glyceraldehyde-3P to pyruvate, together with the pathways around serine and glycine. This KEGG module is the most conserved one in the KEGG MODULE database and is found in almost all the completely sequenced genomes. The extensions are the pathways containing the reaction modules RM001, RM033, RM032, and RM002 for biosynthesis of branched-chain amino acids (left) and basic amino acids (bottom), and the pathways for biosynthesis of histidine and aromatic amino acids (top right). It is interesting to note that the so-called essential amino acids that cannot be synthesized in human and other organisms generally appear in these extensions. Furthermore, the bottom extension of basic amino acids appears to be most divergent containing multiple pathways for lysine biosynthesis and multiple gene sets for arginine biosynthesis.

## Modules complete in this genome
Valine/isoleucine biosynthesis, pyruvate => valine / 2-oxobutanoate => isoleucine (M00019)
Cysteine biosynthesis, serine => cysteine (M00021)
Tryptophan biosynthesis, chorismate => tryptophan (M00023)
Histidine biosynthesis, PRPP => histidine (M00026)
Citrate cycle, first carbon oxidation, oxaloacetate => 2-oxoglutarate (M00010)
Glycolysis, core module involving three-carbon compounds (M00002)
PRPP biosynthesis, ribose-5P => PRPP (M00005)
Pentose phosphate pathway, non-oxidative phase, fructose-6P => ribose-5P (M00007)
Threonine biosynthesis, aspartate => homoserine => threonine (M00018)
Isoleucine biosynthesis, threonine => 2-oxobutanoate => isoleucine (M00570)
Leucine biosynthesis, 2-oxoisovalerate => 2-oxoisocaproate (M00432)
